One subsystem of blankName (saracardoso/Metabolic_Models), a genome-scale metabolic model of Homo sapiens: 19 reactions and 33 genes.

reaction | equation | compartment | EC | gene rule | PMID
MAR07197 | [protein] + serine -> [protein]-L-serine + H2O | cytosol | - | - | - Closed in the default model.
MAR07436 | [protein]-L-serine + UDP-N-acetyl-D-galactosamine -> H+ + Tn-antigen + UDP | Golgi apparatus | 2.4.1.41 | GALNT16 or GALNTL5 or GALNT7 or GALNT18 or GALNT3 or GALNT12 or GALNT8 or GALNT15 or GALNT5 or GALNT6 or GALNT1 or GALNT2 or GALNT13 or GALNT14 or GALNT10 or GALNTL6 or GALNT11 or GALNT9 or GALNT17 or GALNT4 or POC1B-GALNT4 | -
MAR07174 | Tn-antigen + UDP-N-acetylglucosamine -> core 3 + H+ + UDP | Golgi apparatus | 2.4.1.147 | B3GNT6 | - Closed in the default model.
MAR07175 | core 3 + UDP-N-acetylglucosamine -> core 4 + H+ + UDP | Golgi apparatus | 2.4.1.148 | GCNT3 or B3GNT6 | - Closed in the default model.
MAR07180 | Tn-antigen + UDP-N-acetylglucosamine -> G00031 + H+ + UDP | Golgi apparatus | 2.4.1.102 | GCNT3 or GCNT4 or GCNT1 | -
MAR07181 | G00031 + UDP-galactose -> G00032 + H+ + UDP | Golgi apparatus | 2.4.1.- | B4GALT5 | -
MAR07183 | CMP-N-acetylneuraminate + Tn-antigen -> CMP + H+ + sialyl-Tn antigen | Golgi apparatus | 2.4.99.3 | ST6GALNAC1 | -
MAR07438 | Tn-antigen + UDP-galactose -> H+ + T-antigen + UDP | Golgi apparatus | 2.4.1.122 | C1GALT1 or C1GALT1C1 | -
MAR07171 | CMP-N-acetylneuraminate + T-antigen -> CMP + H+ + sialyl-T antigen | Golgi apparatus | 2.4.99.4 | ST3GAL1 or ST3GAL4 or ST3GAL2 | -
MAR07172 | CMP-N-acetylneuraminate + sialyl-T antigen -> CMP + disialyl-T antigen + H+ | Golgi apparatus | 2.4.99.3 | ST6GALNAC1 | -
MAR07440 | T-antigen + UDP-N-acetylglucosamine -> core 2 + H+ + UDP | Golgi apparatus | 2.4.1.102 | GCNT3 or GCNT4 or GCNT1 | - Closed in the default model.
MAR08255 | core 2 + UDP-N-acetylglucosamine -> glcnac-alpha-1,4-core 2 + H+ + UDP | Golgi apparatus | 2.4.1.- | A4GNT | - Closed in the default model.
MAR08254 | T-antigen + UDP-N-acetylglucosamine -> glcnac-alpha-1,4-core 1 + H+ + UDP | Golgi apparatus | 2.4.1.- | A4GNT | - Closed in the default model.
MAR08256 | Tn-antigen + UDP-N-acetyl-D-galactosamine -> core 5 + H+ + UDP | Golgi apparatus | - | - | - Closed in the default model.
MAR08257 | Tn-antigen + UDP-N-acetylglucosamine -> core 6 + H+ + UDP | Golgi apparatus | - | GCNT1 | - Closed in the default model.
MAR08258 | core 6 + UDP-galactose -> F1alpha + H+ + UDP | Golgi apparatus | - | - | - Closed in the default model.
MAR08260 | Tn-antigen + UDP-N-acetyl-D-galactosamine -> core 7 + H+ + UDP | Golgi apparatus | - | - | - Closed in the default model.
MAR08261 | Tn-antigen + UDP-galactose -> core 8 + H+ + UDP | Golgi apparatus | - | - | - Closed in the default model.
Galnac Transferase, Golgi Apparatus | UDP-N-acetyl-D-galactosamine + Protein-Linked Serine Or Threonine Residue (O-Glycosylation Site) -> H+ + Tn-antigen + UDP | Golgi apparatus | 2.4.1.41 | GALNT7 or GALNT3 or GALNT12 or GALNT8 or GALNT15 or GALNT5 or GALNT6 or GALNT1 or GALNT2 or GALNT13 or GALNT14 or GALNT10 or GALNT11 or GALNT9 or GALNT4 | 10767557, 12417297, 12507512, 12634319, 15147861, 9765313 Closed in the default model.

Genes: ST3GAL1, ST3GAL4, ST3GAL2, ST6GALNAC1, B3GNT6, GCNT3, GCNT4, GCNT1, B4GALT5, GALNT16, GALNTL5, GALNT7, GALNT18, GALNT3, GALNT12, GALNT8, GALNT15, GALNT5, GALNT6, GALNT1, GALNT2, GALNT13, GALNT14, GALNT10, GALNTL6, GALNT11, GALNT9, GALNT17, GALNT4, POC1B-GALNT4, C1GALT1, C1GALT1C1, A4GNT

Subsystem: O-glycan metabolism